glycogen degradation II in an organism or community that the file does not name
Subsystem of Cecum.out.p_ctg.gfa.seq.fa.len.circular.fa.152 (ParkinsonLab/ChickenGIT_modeling), a genome-scale metabolic model of an organism or community that the file does not name. It holds 12 reactions and 4 genes.

1. D-Ribose 1,5-phosphomutase (rxn00778_c0), EC 5.4.2.2, 2.7.5.1
   Ribose 1-phosphate ⇌ ribose-5-phosphate  (cytosol)
   Genes: Cecum_out_p_ctg_gfa_seq_fa_len_circular__246466_244928

2. alpha-D-Hexose 1-phosphate 1,6-phosphomutase (rxn02379_c0), EC 5.4.2.2, 2.7.5.1
   alpha-D-Hexose 1-phosphate ⇌ alpha-D-Hexose 6-phosphate  (cytosol)
   Genes: Cecum_out_p_ctg_gfa_seq_fa_len_circular__246466_244928

3. 1,4-alpha-D-Glucan:orthophosphate alpha-D-glucosyltransferase (rxn06096_c0), EC 2.4.1.1
   Phosphate + Starch → Glucose-1-phosphate + Amylose  (cytosol)
   Genes: Cecum_out_p_ctg_gfa_seq_fa_len_circular__545390_542991

4. alpha-D-Glucose 1-phosphate 1,6-phosphomutase (rxn00704_c0), EC 5.4.2.2, 2.7.5.1
   Glucose-1-phosphate ⇌ D-glucose-6-phosphate  (cytosol)
   Genes: Cecum_out_p_ctg_gfa_seq_fa_len_circular__246466_244928

5. glycogen phosphorylase (rxn10363_c0), EC 2.4.1.1
   Phosphate + branching glycogen ⇌ Glucose-1-phosphate + glycogen(n-1)branch  (cytosol)
   Genes: Cecum_out_p_ctg_gfa_seq_fa_len_circular__545390_542991

6. alpha-D-glucose 1,6-phosphomutase (rxn12204_c0), EC 5.4.2.2, 2.7.5.1
   Glucose-1-phosphate ⇌ beta-D-Glucose 6-phosphate  (cytosol)
   Genes: Cecum_out_p_ctg_gfa_seq_fa_len_circular__246466_244928

7. Amylomaltase (maltotriose) (rxn08126_c0), EC 2.4.1.25, 2.4.1.3
   Maltose + Amylotriose ⇌ D-Glucose + Maltotetraose  (cytosol)
   Genes: Cecum_out_p_ctg_gfa_seq_fa_len_circular__1214366_1212945 or Cecum_out_p_ctg_gfa_seq_fa_len_circular__1870997_1872466

8. Amylomaltase (maltotetraose) (rxn08127_c0), EC 2.4.1.25, 2.4.1.3
   Maltose + Maltotetraose ⇌ D-Glucose + Maltopentaose  (cytosol)
   Genes: Cecum_out_p_ctg_gfa_seq_fa_len_circular__1214366_1212945 or Cecum_out_p_ctg_gfa_seq_fa_len_circular__1870997_1872466

9. Amylomaltase (maltopentaose) (rxn08128_c0), EC 2.4.1.25, 2.4.1.3
   Maltose + Maltopentaose ⇌ D-Glucose + Maltohexaose  (cytosol)
   Genes: Cecum_out_p_ctg_gfa_seq_fa_len_circular__1214366_1212945 or Cecum_out_p_ctg_gfa_seq_fa_len_circular__1870997_1872466

10. Amylomaltase (maltohexaose) (rxn08129_c0), EC 2.4.1.25, 2.4.1.3
   Maltose + Maltohexaose ⇌ D-Glucose + Maltoheptaose  (cytosol)
   Genes: Cecum_out_p_ctg_gfa_seq_fa_len_circular__1214366_1212945 or Cecum_out_p_ctg_gfa_seq_fa_len_circular__1870997_1872466

11. D-Ribose 1,5-phosphomutase (rxn15115_c0), EC 5.4.2.2, 2.7.5.1
   Ribose 1-phosphate ⇌ alpha-D-Ribose 5-phosphate  (cytosol)
   Genes: Cecum_out_p_ctg_gfa_seq_fa_len_circular__246466_244928

12. R06185 (rxn15594_c0), EC 2.4.1.1
   Phosphate + Dextrin → Glucose-1-phosphate + Amylose  (cytosol)
   Genes: Cecum_out_p_ctg_gfa_seq_fa_len_circular__545390_542991

Genes: Cecum_out_p_ctg_gfa_seq_fa_len_circular__246466_244928, Cecum_out_p_ctg_gfa_seq_fa_len_circular__545390_542991, Cecum_out_p_ctg_gfa_seq_fa_len_circular__1214366_1212945, Cecum_out_p_ctg_gfa_seq_fa_len_circular__1870997_1872466